Histidine metabolism in Homo sapiens
Subsystem of Empty model structure (qLSLab/integrate), a genome-scale metabolic model of Homo sapiens. It holds 5 reactions and 11 genes.
The model file names no subsystems; reactions are grouped by the subsystem or pathway that their identifiers have in BiGG, VMH, KEGG or MetaCyc, so a group may be only a fragment of its pathway.

1. PRPS1 (PRPPS), EC 2.7.6.1
   ATPc + ribose5phosphatec -> AMPc + Hc + PRPPc  (cytosol)
   Genes: PRPS2 or PRPS1 or PRPS1L1

2. HISD (HISDr), EC 4.3.1.3
   histidinec -> NH3c + urcanc  (cytosol)
   Genes: HAL

3. Urocanase (URCN), EC 4.2.1.49
   H2Oc + urcanc -> 4izpc  (cytosol)
   Genes: AQP8 or MIP or AQP5 or AQP2 or AQP4 or AQP1

4. Imidazolonepropionase (IZPN), EC 3.5.2, 3.5.2.7
   4izpc + H2Oc -> forgluc + Hc  (cytosol)
   Genes: AMDHD1

5. Formimidoyltransferase cyclodeaminase (GluForTx), EC 2.1.2.5, 4.3.1.4
   forgluc + H2Oc + THFc -> 5forthfc + glutamatec  (cytosol)

Genes: PRPS2, PRPS1, PRPS1L1, HAL, AQP8, MIP, AQP5, AQP2, AQP4, AQP1, AMDHD1